# Cardiolipin Biosynthesis CL(13:0/13:0/14:0/i-14:0) (SMP0225065, PW226759)

Organism: Homo sapiens
Category: Metabolite Pathway / Metabolic

## Reactions among these elements
1. Dihydroxyacetone phosphate + NADH => Glycerol 3-phosphate + NAD; catalyst: Glycerol-3-phosphate dehydrogenase [NAD(+)], cytoplasmic (GPD1)

## Proteins
Glycerol-3-phosphate dehydrogenase [NAD(+)], cytoplasmic (GPD1, P21695); 1-Acyl-sn-glycerol-3-phosphate acyltransferase epsilon (AGPAT5, Q9NUQ2); Phosphatidate cytidylyltransferase 2 (CDS2, O95674); CDP-diacylglycerol--glycerol-3-phosphate 3-phosphatidyltransferase, mitochondrial (PGS1, Q32NB8); Phosphatidylglycerophosphatase and protein-tyrosine phosphatase 1 (PTPMT1, Q8WUK0); Cardiolipin synthase (CRLS1, Q9UJA2); Glycerol-3-phosphate acyltransferase

## Genes in the diagram
GPAM

## Metabolites
Coenzyme A; Cytidine monophosphate; Cytidine triphosphate; Dihydroxyacetone phosphate; Glycerol 3-phosphate; Hydrogen Ion; NAD; NADH; PG(16:0/16:0); Phosphate; Pyrophosphate; Tridecanoyl-CoA; Water

## Description
Cardiolipin (CL) is an important component of the inner mitochondrial membrane where it constitutes about 20% of the total lipid composition. It is essential for the optimal function of numerous enzymes that are involved in mitochondrial energy metabolism (Wikipedia). Cardiolipin biosynthesis occurs mainly in the mitochondria, but there also exists an alternative synthesis route for CDP-diacylglycerol that takes place in the endoplasmic reticulum. This second route may supplement this pathway. All membrane-localized enzymes are coloured dark green in the image. First, dihydroxyacetone phosphate (or glycerone phosphate) from glycolysis is used by the cytosolic enzyme glycerol-3-phosphate dehydrogenase [NAD(+)] to synthesize sn-glycerol 3-phosphate. Second, the mitochondrial outer membrane enzyme glycerol-3-phosphate acyltransferase esterifies an acyl-group to the sn-1 position of sn-glycerol 3-phosphate to form 1-acyl-sn-glycerol 3-phosphate (lysophosphatidic acid or LPA). Third, the enzyme 1-acyl-sn-glycerol-3-phosphate acyltransferase converts LPA into phosphatidic acid (PA or 1,2-diacyl-sn-glycerol 3-phosphate) by esterifying an acyl-group to the sn-2 position of the glycerol backbone. PA is then transferred to the inner mitochondrial membrane to continue cardiolipin synthesis. Fourth, magnesium-dependent phosphatidate cytidylyltransferase catalyzes the conversion of PA into CDP-diacylglycerol. Fifth, CDP-diacylglycerol--glycerol-3-phosphate 3-phosphatidyltransferase synthesizes phosphatidylglycerophosphate (PGP). Sixth, phosphatidylglycerophosphatase and protein-tyrosine phosphatase dephosphorylates PGP to form phosphatidylglycerol (PG). Last, cardiolipin synthase catalyzes the synthesis of cardiolipin by transferring a phosphatidyl group from a second CDP-diacylglycerol to PG. It requires a divalent metal cation cofactor.

## References
PMID 16678169, PMID 21173190, PMID 22409430, PMID 16460752, PMID 24549054, PMID 7772607, PMID 14702039, PMID 17974005